Pathway: Microbial metabolism in diverse environments - Nocardia asteroides (part 3 of 3)
KEGG pathway nad01120
Organism: Nocardia asteroides (Prokaryotes > Bacteria > Actinomycetota > Nocardia)
Projected from a reference pathway through KEGG orthologs, so not all of it need apply to this organism.

[Further reactions]
Androstenedione <=> Androsta-1,4-diene-3,17-dione. Androstenedione + Acceptor <=> Androsta-1,4-diene-3,17-dione + Reduced acceptor (R09884, EC 1.3.99.4). Catalysed by 3-oxosteroid 1-dehydrogenase: kstD_1 (NCTC11293_01234), kstD_2 (NCTC11293_04402), ksdD (NCTC11293_04404).
Androsta-1,4-diene-3,17-dione <=> 9alpha-Hydroxyandrosta-1,4-diene-3,17-dione. Androsta-1,4-diene-3,17-dione + 2 Reduced ferredoxin + 2 H+ + Oxygen <=> 9alpha-Hydroxyandrosta-1,4-diene-3,17-dione + 2 Oxidized ferredoxin + H2O (R09860, EC 1.14.15.30). Catalysed by 3-ketosteroid 9alpha-monooxygenase subunit A: kshA_1 (NCTC11293_01248), kshA_2 (NCTC11293_04392); 3-ketosteroid 9alpha-monooxygenase subunit B: hmp_1 (NCTC11293_04411), hmp_2 (NCTC11293_04696), hmp_4 (NCTC11293_06443).
3-Hydroxy-9,10-secoandrosta-1,3,5(10)-triene-9,17-dione <=> 3,4-Dihydroxy-9,10-secoandrosta-1,3,5(10)-triene-9,17-dione. 3-Hydroxy-9,10-secoandrosta-1,3,5(10)-triene-9,17-dione + Reduced FMN + Oxygen <=> 3,4-Dihydroxy-9,10-secoandrosta-1,3,5(10)-triene-9,17-dione + FMN + H2O (R09819, EC 1.14.14.12). Catalysed by 3-hydroxy-9,10-secoandrosta-1,3,5(10)-triene-9,17-dione monooxygenase: hsaA_2 (NCTC11293_01247), hsaA_4 (NCTC11293_04393).
3,4-Dihydroxy-9,10-secoandrosta-1,3,5(10)-triene-9,17-dione <=> 3-Hydroxy-5,9,17-trioxo-4,5:9,10-disecoandrosta-1(10),2-dien-4-oate. 3,4-Dihydroxy-9,10-secoandrosta-1,3,5(10)-triene-9,17-dione + Oxygen <=> 3-Hydroxy-5,9,17-trioxo-4,5:9,10-disecoandrosta-1(10),2-dien-4-oate (R04597, EC 1.13.11.25). Catalysed by 3,4-dihydroxy-9,10-secoandrosta-1,3,5(10)-triene-9,17-dione 4,5-dioxygenase: hsaC_1 (NCTC11293_01245), hsaC_2 (NCTC11293_04394).
Links 3-Hydroxy-5,9,17-trioxo-4,5:9,10-disecoandrosta-1(10),2-dien-4-oate and 3-[(3aS,4S,7aS)-7a-Methyl-1,5-dioxo-octahydro-1H-inden-4-yl]propanoate. 3-Hydroxy-5,9,17-trioxo-4,5:9,10-disecoandrosta-1(10),2-dien-4-oate + H2O <=> 3-[(3aS,4S,7aS)-7a-Methyl-1,5-dioxo-octahydro-1H-inden-4-yl]propanoate + (2Z,4Z)-2-Hydroxyhexa-2,4-dienoate (R09883, EC 3.7.1.17). Catalysed by 4,5:9,10-diseco-3-hydroxy-5,9,17-trioxoandrosta-1(10),2-diene-4-oate hydrolase: hsaD_2 (NCTC11293_01246), hsaD_4 (NCTC11293_04256).
3-[(3aS,4S,7aS)-7a-Methyl-1,5-dioxo-octahydro-1H-inden-4-yl]propanoate <=> 3-[(3aS,4S,7aS)-7a-Methyl-1,5-dioxo-octahydro-1H-inden-4-yl]propanoyl-CoA. ATP + 3-[(3aS,4S,7aS)-7a-Methyl-1,5-dioxo-octahydro-1H-inden-4-yl]propanoate + CoA <=> AMP + Diphosphate + 3-[(3aS,4S,7aS)-7a-Methyl-1,5-dioxo-octahydro-1H-inden-4-yl]propanoyl-CoA (R10769, EC 6.2.1.41). Catalysed by HIP---CoA ligase: fadD_1 (NCTC11293_01257).
3-[(3aS,4S,7aS)-7a-Methyl-1,5-dioxo-octahydro-1H-inden-4-yl]propanoyl-CoA <=> 3-[(3aS,4S,5R,7aS)-5-Hydroxy-7a-methyl-1-oxooctahydro-1H-inden-4-yl]propanoyl-CoA (R13475, EC 1.1.-.-). Catalysed by hydroxylacyl dehydrogenase: lvr_1 (NCTC11293_01259).
(4R,7R)-4-Isopropenyl-7-methyl-2-oxo-oxepanone <=> (3R)-6-Hydroxy-3-isopropenyl-heptanoate. (4R,7R)-4-Isopropenyl-7-methyl-2-oxo-oxepanone + H2O <=> (3R)-6-Hydroxy-3-isopropenyl-heptanoate (R06390, EC 3.1.1.83). Catalysed by epsilon-lactone hydrolase: mlhB_3 (NCTC11293_04103), mlhB_4 (NCTC11293_06010).
epsilon-Caprolactone <=> 6-Hydroxyhexanoic acid. epsilon-Caprolactone + H2O <=> 6-Hydroxyhexanoic acid (R03751, EC 3.1.1.17, 3.1.1.83). Catalysed by gluconolactonase: NCTC11293_04383; epsilon-lactone hydrolase: mlhB_3, mlhB_4.
N-Succinyl-LL-2,6-diaminoheptanedioate <=> LL-2,6-Diaminoheptanedioate. N-Succinyl-LL-2,6-diaminoheptanedioate + H2O <=> Succinate + LL-2,6-Diaminoheptanedioate (R02734, EC 3.5.1.18). Catalysed by succinyl-diaminopimelate desuccinylase: dapE_3 (NCTC11293_06060).
LL-2,6-Diaminoheptanedioate <=> meso-2,6-Diaminoheptanedioate (R02735, EC 5.1.1.7). Catalysed by diaminopimelate epimerase: dapF (NCTC11293_05184).
meso-2,6-Diaminoheptanedioate <=> L-Lysine. meso-2,6-Diaminoheptanedioate <=> L-Lysine + CO2 (R00451, EC 4.1.1.20). Catalysed by diaminopimelate decarboxylase: lysA_1 (NCTC11293_01933), lysA_2 (NCTC11293_02161), lysA_3 (NCTC11293_03850), lysA_4 (NCTC11293_06241).
D-Fructose <=> D-Fructose 1-phosphate. Protein N(pi)-phospho-L-histidine + D-Fructose <=> Protein histidine + D-Fructose 1-phosphate (R03232, EC 2.7.1.202). Catalysed by fructose PTS system EIIBC or EIIC component: fruA (NCTC11293_05750).
2-Carboxy-2,5-dihydro-5-oxofuran-2-acetate <=> 2-Oxo-2,3-dihydrofuran-5-acetate. 2-Carboxy-2,5-dihydro-5-oxofuran-2-acetate <=> 2-Oxo-2,3-dihydrofuran-5-acetate + CO2 (R03470, EC 4.1.1.44). Catalysed by 4-carboxymuconolactone decarboxylase: NCTC11293_04152.
D-Allose 6-phosphate <=> D-Allulose 6-phosphate (R09030, EC 5.3.1.6). Catalysed by ribose 5-phosphate isomerase B: rpiB.
3-Hydroxy-3-(4-methylpent-3-en-1-yl)glutaryl-CoA <=> 7-Methyl-3-oxo-6-octenoyl-CoA. 3-Hydroxy-3-(4-methylpent-3-en-1-yl)glutaryl-CoA <=> 7-Methyl-3-oxo-6-octenoyl-CoA + Acetate (R08090, EC 4.1.3.4). Catalysed by hydroxymethylglutaryl-CoA lyase: yngG (NCTC11293_05960).
7-Methyl-3-oxo-6-octenoyl-CoA <=> 5-Methylhex-4-enoyl-CoA + Acetyl-CoA. 7-Methyl-3-oxo-6-octenoyl-CoA + CoA <=> 5-Methylhex-4-enoyl-CoA + Acetyl-CoA (R08091, EC 2.3.1.16). Catalysed by acetyl-CoA acyltransferase: fadA_1, pcaF_2, pcaF_3, fadA_4, fadI_3.
(2E)-5-Methylhexa-2,4-dienoyl-CoA <=> 3-Hydroxy-5-methylhex-4-enoyl-CoA. (2E)-5-Methylhexa-2,4-dienoyl-CoA + H2O <=> 3-Hydroxy-5-methylhex-4-enoyl-CoA (R08093, EC 4.2.1.17). Catalysed by enoyl-CoA hydratase: echA8_4, echA8_6, NCTC11293_05574; 3-hydroxyacyl-CoA dehydrogenase / enoyl-CoA hydratase / 3-hydroxybutyryl-CoA epimerase: fadB_1, fadJ.
3-Hydroxy-5-methylhex-4-enoyl-CoA <=> 5-Methyl-3-oxo-4-hexenoyl-CoA. 3-Hydroxy-5-methylhex-4-enoyl-CoA + NAD+ <=> 5-Methyl-3-oxo-4-hexenoyl-CoA + NADH + H+ (R08094, EC 1.1.1.35). Catalysed by 3-hydroxyacyl-CoA dehydrogenase: paaH_2; 3-hydroxyacyl-CoA dehydrogenase / enoyl-CoA hydratase / 3-hydroxybutyryl-CoA epimerase: fadB_1, fadJ.
5-Methyl-3-oxo-4-hexenoyl-CoA <=> 3-Methylcrotonyl-CoA. 5-Methyl-3-oxo-4-hexenoyl-CoA + CoA <=> 3-Methylcrotonyl-CoA + Acetyl-CoA (R08095, EC 2.3.1.16). Catalysed by acetyl-CoA acyltransferase: fadA_1, pcaF_2, pcaF_3, fadA_4, fadI_3.
4-Hydroxyphenylglyoxylate <=> 4-Hydroxybenzaldehyde. 4-Hydroxyphenylglyoxylate <=> 4-Hydroxybenzaldehyde + CO2 (R02672, EC 4.1.1.7). Catalysed by benzoylformate decarboxylase: mdlC (NCTC11293_04870).
2-Chloromaleylacetate <=> 2-Maleylacetate. 2-Chloromaleylacetate + NADH <=> 2-Maleylacetate + NAD+ + Cl- (R05355, EC 1.3.1.32). Catalysed by maleylacetate reductase: tfdF.
O-Phospho-L-serine <=> 3-Phosphonooxypyruvate. O-Phospho-L-serine + 2-Oxoglutarate <=> 3-Phosphonooxypyruvate + L-Glutamate (R04173, EC 2.6.1.52). Catalysed by phosphoserine aminotransferase: serC (NCTC11293_01457).
2,3,4,5-Tetrahydrodipicolinate <=> (2S,4S)-4-Hydroxy-2,3,4,5-tetrahydrodipicolinate. 2,3,4,5-Tetrahydrodipicolinate + NAD+ + H2O <=> (2S,4S)-4-Hydroxy-2,3,4,5-tetrahydrodipicolinate + NADH + H+ (R04198, EC 1.17.1.8). Catalysed by 4-hydroxy-tetrahydrodipicolinate reductase: dapB (NCTC11293_05232).
2,3,4,5-Tetrahydrodipicolinate <=> (2S,4S)-4-Hydroxy-2,3,4,5-tetrahydrodipicolinate. 2,3,4,5-Tetrahydrodipicolinate + NADP+ + H2O <=> (2S,4S)-4-Hydroxy-2,3,4,5-tetrahydrodipicolinate + NADPH + H+ (R04199, EC 1.17.1.8). Catalysed by 4-hydroxy-tetrahydrodipicolinate reductase: dapB.
Protoanemonin <=> cis-Acetylacrylate. Protoanemonin + H2O <=> cis-Acetylacrylate (R05510, EC 3.1.1.45). Catalysed by carboxymethylenebutenolidase: NCTC11293_00973, clcD (NCTC11293_04017).
2-Bromomaleylacetate <=> 2-Maleylacetate. 2-Bromomaleylacetate + NADH + H+ <=> 2-Maleylacetate + NAD+ + Bromide (R07781, EC 1.3.1.32). Catalysed by maleylacetate reductase: tfdF.
2,3,4,5-Tetrahydrodipicolinate <=> N-Succinyl-2-L-amino-6-oxoheptanedioate. Succinyl-CoA + 2,3,4,5-Tetrahydrodipicolinate + H2O <=> CoA + N-Succinyl-2-L-amino-6-oxoheptanedioate (R04365, EC 2.3.1.117). Catalysed by 2,3,4,5-tetrahydropyridine-2,6-dicarboxylate N-succinyltransferase: dapD (NCTC11293_06062).
N-Succinyl-LL-2,6-diaminoheptanedioate <=> N-Succinyl-2-L-amino-6-oxoheptanedioate. N-Succinyl-LL-2,6-diaminoheptanedioate + 2-Oxoglutarate <=> N-Succinyl-2-L-amino-6-oxoheptanedioate + L-Glutamate (R04475, EC 2.6.1.17). Catalysed by acetylornithine/N-succinyldiaminopimelate aminotransferase: argD (NCTC11293_03063); N-succinyldiaminopimelate aminotransferase: dapC (NCTC11293_01430).
cis-4-Carboxymethylenebut-2-en-4-olide <=> 2-Maleylacetate. cis-4-Carboxymethylenebut-2-en-4-olide + H2O <=> 2-Maleylacetate (R03893, EC 3.1.1.45). Catalysed by carboxymethylenebutenolidase: NCTC11293_00973, clcD.
1,2-Dichloroethane <=> 2-Chloroethanol. 1,2-Dichloroethane + H2O <=> 2-Chloroethanol + Hydrochloric acid (R05284, EC 3.8.1.5). Catalysed by haloalkane dehalogenase: dhaA_1 (NCTC11293_00425).
Chloroacetaldehyde <=> Chloroacetic acid. Chloroacetaldehyde + NAD+ + H2O <=> Chloroacetic acid + NADH + H+ (R05286, EC 1.2.1.3). Catalysed by aldehyde dehydrogenase (NAD+): NCTC11293_00527, NCTC11293_04149, NCTC11293_06310.
trans-1,3-Dichloropropene <=> trans-3-Chloro-2-propene-1-ol. trans-1,3-Dichloropropene + H2O <=> trans-3-Chloro-2-propene-1-ol + Hydrochloric acid (R05367, EC 3.8.1.5). Catalysed by haloalkane dehalogenase: dhaA_1.
trans-3-Chloro-2-propene-1-ol <=> trans-3-Chloroallyl aldehyde. trans-3-Chloro-2-propene-1-ol + NAD+ <=> trans-3-Chloroallyl aldehyde + NADH + H+ (R05233, EC 1.1.1.1). Catalysed by alcohol dehydrogenase: NCTC11293_05233; S-(hydroxymethyl)glutathione dehydrogenase / alcohol dehydrogenase: frmA, NCTC11293_03482, flhA; alcohol dehydrogenase, propanol-preferring: adh_1, adh_2, adhT_2.
trans-3-Chloroallyl aldehyde <=> trans-3-Chloroacrylic acid. trans-3-Chloroallyl aldehyde + H2O <=> trans-3-Chloroacrylic acid + 2 H+ (R05237, EC 1.2.1.3). Catalysed by aldehyde dehydrogenase (NAD+): NCTC11293_00527, NCTC11293_04149, NCTC11293_06310.
cis-1,3-Dichloropropene <=> cis-3-Chloro-2-propene-1-ol. cis-1,3-Dichloropropene + H2O <=> cis-3-Chloro-2-propene-1-ol + Hydrochloric acid (R05368, EC 3.8.1.5). Catalysed by haloalkane dehalogenase: dhaA_1.
cis-3-Chloro-2-propene-1-ol <=> cis-3-Chloroallyl aldehyde. cis-3-Chloro-2-propene-1-ol + NAD+ <=> cis-3-Chloroallyl aldehyde + NADH + H+ (R05234, EC 1.1.1.1). Catalysed by alcohol dehydrogenase: NCTC11293_05233; S-(hydroxymethyl)glutathione dehydrogenase / alcohol dehydrogenase: frmA, NCTC11293_03482, flhA; alcohol dehydrogenase, propanol-preferring: adh_1, adh_2, adhT_2.
cis-3-Chloroallyl aldehyde <=> cis-3-Chloroacrylic acid. cis-3-Chloroallyl aldehyde + H2O <=> cis-3-Chloroacrylic acid + 2 H+ (R05238, EC 1.2.1.3). Catalysed by aldehyde dehydrogenase (NAD+): NCTC11293_00527, NCTC11293_04149, NCTC11293_06310.
1,3,4,6-Tetrachloro-1,4-cyclohexadiene <=> 2,4,5-Trichloro-2,5-cyclohexadiene-1-ol. 1,3,4,6-Tetrachloro-1,4-cyclohexadiene + H2O <=> 2,4,5-Trichloro-2,5-cyclohexadiene-1-ol + Hydrochloric acid (R05369, EC 3.8.1.5). Catalysed by haloalkane dehalogenase: dhaA_1.
2,4,5-Trichloro-2,5-cyclohexadiene-1-ol <=> 2,5-Dichloro-2,5-cyclohexadiene-1,4-diol. 2,4,5-Trichloro-2,5-cyclohexadiene-1-ol + H2O <=> 2,5-Dichloro-2,5-cyclohexadiene-1,4-diol + Hydrochloric acid (R05370, EC 3.8.1.5). Catalysed by haloalkane dehalogenase: dhaA_1.
Benzoylacetyl-CoA <=> Benzoyl-CoA. Benzoylacetyl-CoA + CoA <=> Benzoyl-CoA + Acetyl-CoA (R05506, EC 2.3.1.16). Catalysed by acetyl-CoA acyltransferase: fadA_1, pcaF_2, pcaF_3, fadA_4, fadI_3.
3-(3-Hydroxyphenyl)propanoic acid <=> 3-(2,3-Dihydroxyphenyl)propanoate. 3-(3-Hydroxyphenyl)propanoic acid + Oxygen + NADH + H+ <=> 3-(2,3-Dihydroxyphenyl)propanoate + H2O + NAD+ (R06786, EC 1.14.13.127). Catalysed by 3-(3-hydroxy-phenyl)propionate hydroxylase: mhpA.
Phenylpropanoate <=> cis-3-(Carboxy-ethyl)-3,5-cyclo-hexadiene-1,2-diol. Phenylpropanoate + Oxygen + NADH + H+ <=> cis-3-(Carboxy-ethyl)-3,5-cyclo-hexadiene-1,2-diol + NAD+ (R06782, EC 1.14.12.19). Catalysed by 3-phenylpropionate/trans-cinnamate dioxygenase ferredoxin reductase component: andAa, bedA, camA.
cis-2-Chloro-4-carboxymethylenebut-2-en-1,4-olide <=> 2-Chloromaleylacetate. cis-2-Chloro-4-carboxymethylenebut-2-en-1,4-olide + H2O <=> 2-Chloromaleylacetate (R05511, EC 3.1.1.45). Catalysed by carboxymethylenebutenolidase: NCTC11293_00973, clcD.
trans-4-Carboxymethylenebut-2-en-4-olide <=> 2-Maleylacetate. trans-4-Carboxymethylenebut-2-en-4-olide + H2O <=> 2-Maleylacetate (R06838, EC 3.1.1.45). Catalysed by carboxymethylenebutenolidase: NCTC11293_00973, clcD.
Urea-1-carboxylate <=> CO2. Urea-1-carboxylate + H2O <=> 2 CO2 + 2 Ammonia (R00005, EC 3.5.1.54). Catalysed by allophanate hydrolase: gatA_1 (NCTC11293_01072).
Biuret <=> Urea-1-carboxylate. Biuret + H2O <=> Urea-1-carboxylate + Ammonia (R05563, EC 3.5.1.84). Catalysed by biuret amidohydrolase: NCTC11293_01486.
(4S,7R)-4-Isopropenyl-7-methyl-2-oxo-oxepanone <=> (3S)-6-Hydroxy-3-isopropenyl-heptanoate. (4S,7R)-4-Isopropenyl-7-methyl-2-oxo-oxepanone + H2O <=> (3S)-6-Hydroxy-3-isopropenyl-heptanoate (R06392, EC 3.1.1.83). Catalysed by epsilon-lactone hydrolase: mlhB_3, mlhB_4.
Limonene-1,2-epoxide <=> Limonene-1,2-diol. Limonene-1,2-epoxide + H2O <=> Limonene-1,2-diol (R05784, EC 3.3.2.8). Catalysed by limonene-1,2-epoxide hydrolase: limA (NCTC11293_06146).
2,5-Dichloro-carboxymethylenebut-2-en-4-olide <=> 2,5-Dichloro-4-oxohex-2-enedioate. 2,5-Dichloro-carboxymethylenebut-2-en-4-olide + H2O <=> 2,5-Dichloro-4-oxohex-2-enedioate (R06835, EC 3.1.1.45). Catalysed by carboxymethylenebutenolidase: NCTC11293_00973, clcD.
2,5-Dichloro-4-oxohex-2-enedioate <=> 2-Chloro-3-oxoadipate. 2,5-Dichloro-4-oxohex-2-enedioate + 2 NADH + 2 H+ <=> 2-Chloro-3-oxoadipate + Hydrochloric acid + 2 NAD+ (R06848, EC 1.3.1.32). Catalysed by maleylacetate reductase: tfdF.
1-Hydroxymethylnaphthalene <=> 1-Naphthaldehyde. 1-Hydroxymethylnaphthalene + NAD+ <=> 1-Naphthaldehyde + NADH + H+ (R06917, EC 1.1.1.1). Catalysed by alcohol dehydrogenase: NCTC11293_05233; S-(hydroxymethyl)glutathione dehydrogenase / alcohol dehydrogenase: frmA, NCTC11293_03482, flhA; alcohol dehydrogenase, propanol-preferring: adh_1, adh_2, adhT_2.
(2-Naphthyl)methanol <=> 2-Naphthaldehyde. (2-Naphthyl)methanol + NAD+ <=> 2-Naphthaldehyde + NADH + H+ (R06927, EC 1.1.1.1). Catalysed by alcohol dehydrogenase: NCTC11293_05233; S-(hydroxymethyl)glutathione dehydrogenase / alcohol dehydrogenase: frmA, NCTC11293_03482, flhA; alcohol dehydrogenase, propanol-preferring: adh_1, adh_2, adhT_2.
2-Phenylacetamide <=> Phenylacetic acid. 2-Phenylacetamide + H2O <=> Phenylacetic acid + Ammonia (R02540, EC 3.5.1.4). Catalysed by amidase: gatA_2, nylA, gatA_3, gatA_4.
Phenylacetonitrile <=> Phenylacetic acid. Phenylacetonitrile + 2 H2O <=> Phenylacetic acid + Ammonia (R07855, EC 3.5.5.1). Catalysed by nitrilase: NCTC11293_01652, NCTC11293_03373.
alpha-Oxo-benzeneacetic acid <=> Benzaldehyde. alpha-Oxo-benzeneacetic acid <=> Benzaldehyde + CO2 (R01764, EC 4.1.1.7). Catalysed by benzoylformate decarboxylase: mdlC.
beta-1,2,3,4,5,6-Hexachlorocyclohexane <=> beta-2,3,4,5,6-Pentachlorocyclohexanol. beta-1,2,3,4,5,6-Hexachlorocyclohexane + H2O <=> beta-2,3,4,5,6-Pentachlorocyclohexanol + Hydrochloric acid (R07669, EC 3.8.1.5). Catalysed by haloalkane dehalogenase: dhaA_1.
beta-2,3,4,5,6-Pentachlorocyclohexanol <=> beta-2,3,5,6-Tetrachloro-1,4-cyclohexanediol. beta-2,3,4,5,6-Pentachlorocyclohexanol + H2O <=> beta-2,3,5,6-Tetrachloro-1,4-cyclohexanediol + Hydrochloric acid (R07670, EC 3.8.1.5). Catalysed by haloalkane dehalogenase: dhaA_1.
Thiobenzamide <=> Thiobenzamide S-oxide. Thiobenzamide + Oxygen + NADPH + H+ <=> Thiobenzamide S-oxide + NADP+ + H2O (R07836, EC 1.14.13.-). Catalysed by monooxygenase: ethA_1 (NCTC11293_02021), ethA_2 (NCTC11293_02092), ethA_3 (NCTC11293_04328).
Thiobenzamide S-oxide <=> Thiobenzamide S,S-dioxide. Thiobenzamide S-oxide + NADPH + H+ + Oxygen <=> Thiobenzamide S,S-dioxide + NADP+ + H2O (R07837, EC 1.14.13.-). Catalysed by monooxygenase: ethA_1, ethA_2, ethA_3.
Benzonitrile <=> Benzoate. Benzonitrile + 2 H2O <=> Benzoate + Ammonia (R05591, EC 3.5.5.1). Catalysed by nitrilase: NCTC11293_01652, NCTC11293_03373.
Benzamide <=> Benzoate. Benzamide + H2O <=> Benzoate + Ammonia (R05590, EC 3.5.1.4). Catalysed by amidase: gatA_2, nylA, gatA_3, gatA_4.
Links (R)-(+)-Citronellal and Citronellate. (R)-(+)-Citronellal + NAD+ + H2O <=> Citronellate + NADH + H+ (R08087, EC 1.2.1.-). Catalysed by citronellol/citronellal dehydrogenase: ycdF_1 (NCTC11293_03145).
Links (S)-(-)-Citronellal and Citronellate. (S)-(-)-Citronellal + NAD+ + H2O <=> Citronellate + NADH + H+ (R08096, EC 1.2.1.-). Catalysed by citronellol/citronellal dehydrogenase: ycdF_1.
5-Fluoromuconolactone <=> 2-Maleylacetate. 5-Fluoromuconolactone + H2O <=> 2-Maleylacetate + Hydrofluoric acid (R08120, EC 3.1.1.45). Catalysed by carboxymethylenebutenolidase: NCTC11293_00973, clcD.
4-Fluoromuconolactone <=> 2-Maleylacetate. 4-Fluoromuconolactone + H2O <=> 2-Maleylacetate + Hydrofluoric acid (R08121, EC 3.1.1.45). Catalysed by carboxymethylenebutenolidase: NCTC11293_00973, clcD.
2,3,5-Trichlorodienelactone <=> 2,3,5-Trichloromaleylacetate. 2,3,5-Trichlorodienelactone + H2O <=> 2,3,5-Trichloromaleylacetate (R09136, EC 3.1.1.45). Catalysed by carboxymethylenebutenolidase: NCTC11293_00973, clcD.
2,3,5-Trichloromaleylacetate <=> 2,4-Dichloro-3-oxoadipate. 2,3,5-Trichloromaleylacetate + 2 NADH + 2 H+ <=> 2,4-Dichloro-3-oxoadipate + 2 NAD+ + Hydrochloric acid (R09137, EC 1.3.1.32). Catalysed by maleylacetate reductase: tfdF.
2,3,5-Trichloromaleylacetate <=> 2,4-Dichloro-3-oxoadipate. 2,3,5-Trichloromaleylacetate + 2 NADPH + 2 H+ <=> 2,4-Dichloro-3-oxoadipate + 2 NADP+ + Hydrochloric acid (R09138, EC 1.3.1.32). Catalysed by maleylacetate reductase: tfdF.
3-Chloro-2-methyldienelactone <=> 3-Chloro-2-methylmaleylacetate. 3-Chloro-2-methyldienelactone + H2O <=> 3-Chloro-2-methylmaleylacetate (R09220, EC 3.1.1.45). Catalysed by carboxymethylenebutenolidase: NCTC11293_00973, clcD.
2-Chloro-5-methyl-cis-dienelactone <=> 2-Chloro-5-methylmaleylacetate. 2-Chloro-5-methyl-cis-dienelactone + H2O <=> 2-Chloro-5-methylmaleylacetate (R09222, EC 3.1.1.45). Catalysed by carboxymethylenebutenolidase: NCTC11293_00973, clcD.
2-Chloro-5-methylmaleylacetate <=> 5-Methylmaleylacetate. 2-Chloro-5-methylmaleylacetate + NADH + H+ <=> 5-Methylmaleylacetate + NAD+ + Hydrochloric acid (R09223, EC 1.3.1.32). Catalysed by maleylacetate reductase: tfdF.
5-Methylmaleylacetate <=> 2-Methyl-3-oxoadipate. 5-Methylmaleylacetate + NADH + H+ <=> 2-Methyl-3-oxoadipate + NAD+ (R09224, EC 1.3.1.32). Catalysed by maleylacetate reductase: tfdF.
(4S)-Limonene-1,2-epoxide <=> (1R,2R,4S)-Limonene-1,2-diol. (4S)-Limonene-1,2-epoxide + H2O <=> (1R,2R,4S)-Limonene-1,2-diol (R09387, EC 3.3.2.8). Catalysed by limonene-1,2-epoxide hydrolase: limA.
5alpha-Androstane-3,17-dione <=> Androstenedione. 5alpha-Androstane-3,17-dione + Acceptor <=> Androstenedione + Reduced acceptor (R01834, EC 1.3.99.5). Catalysed by 3-oxo-5alpha-steroid 4-dehydrogenase: ifcA_1 (NCTC11293_03870), ifcA_2 (NCTC11293_04109).
5-Androstene-3,17-dione <=> Androstenedione (R09955, EC 5.3.3.1). Catalysed by steroid Delta-isomerase: ksi_1 (NCTC11293_01280), ksi_2 (NCTC11293_04403).
Links beta-Citronellol and (R)-(+)-Citronellal. beta-Citronellol + NAD+ <=> (R)-(+)-Citronellal + NADH + H+ (R10125, EC 1.1.1.-). Catalysed by citronellol/citronellal dehydrogenase: ycdF_1.
Links (-)-Citronellol and (S)-(-)-Citronellal. (-)-Citronellol + NAD+ <=> (S)-(-)-Citronellal + NADH + H+ (R10126, EC 1.1.1.-). Catalysed by citronellol/citronellal dehydrogenase: ycdF_1.
Methanesulfonic acid <=> Sulfite. Methanesulfonic acid + Reduced FMN + Oxygen <=> FMN + Sulfite + H2O + Formaldehyde (R10206, EC 1.14.14.34, 1.14.14.5). Catalysed by FMN reductase: ssuE_1 (NCTC11293_00337), ssuE_2 (NCTC11293_00452); alkanesulfonate monooxygenase: ssuD_2 (NCTC11293_03656), ssuD_3 (NCTC11293_03657), ssuD_4 (NCTC11293_04329).
3,24-Dioxocholest-4-en-26-oyl-CoA <=> 3-Oxochol-4-en-24-oyl-CoA. 3,24-Dioxocholest-4-en-26-oyl-CoA + CoA <=> 3-Oxochol-4-en-24-oyl-CoA + Propanoyl-CoA (R13467, EC 2.3.1.16). Catalysed by acetyl-CoA acyltransferase: fadA_1, pcaF_2, pcaF_3, fadA_4, fadI_3.
3-Oxochol-4-en-24-oyl-CoA <=> 3-Oxochol-4,22-dien-24-oyl-CoA. 3-Oxochol-4-en-24-oyl-CoA + Acceptor <=> 3-Oxochol-4,22-dien-24-oyl-CoA + Reduced acceptor (R13468, EC 1.3.99.-). Catalysed by 3-oxochol-4-en-24-oyl-CoA dehydrogenase: bbsG_2 (NCTC11293_01218).
3,22-Dioxochol-4-en-24-oyl-CoA <=> 3-Oxopregnene-20-carboxyl-CoA. 3,22-Dioxochol-4-en-24-oyl-CoA + CoA <=> 3-Oxopregnene-20-carboxyl-CoA + Acetyl-CoA (R13471, EC 2.3.1.16). Catalysed by acetyl-CoA acyltransferase: fadA_1, pcaF_2, pcaF_3, fadA_4, fadI_3.
3-Oxo-4,17-pregnadiene-20-carboxyl-CoA <=> 17-Hydroxy-3-oxo-4-pregnene-20-carboxyl-CoA. 3-Oxo-4,17-pregnadiene-20-carboxyl-CoA + H2O <=> 17-Hydroxy-3-oxo-4-pregnene-20-carboxyl-CoA (R13473, EC 4.2.1.-). Catalysed by 3-oxo-4,17-pregnadiene-20-carboxyl-CoA hydratase alpha subunit: NCTC11293_01221; 3-oxo-4,17-pregnadiene-20-carboxyl-CoA hydratase beta subunit: NCTC11293_01222.
17-Hydroxy-3-oxo-4-pregnene-20-carboxyl-CoA <=> Androstenedione. 17-Hydroxy-3-oxo-4-pregnene-20-carboxyl-CoA <=> Androstenedione + Propanoyl-CoA (R13474, EC 4.1.3.-). Catalysed by 17-hydroxy-3-oxo-4-pregnene-20-carboxyl-CoA lyase: NCTC11293_01223.
3-[(3aS,4S,5R,7aS)-5-Hydroxy-7a-methyl-1-oxooctahydro-1H-inden-4-yl]-3-oxopropanoyl-CoA <=> (3aS,4S,5R,7aS)-5-Hydroxy-7a-methyl-1-oxooctahydro-1H-indene-4-carboxyl-CoA + Acetyl-CoA. 3-[(3aS,4S,5R,7aS)-5-Hydroxy-7a-methyl-1-oxooctahydro-1H-inden-4-yl]-3-oxopropanoyl-CoA + CoA <=> (3aS,4S,5R,7aS)-5-Hydroxy-7a-methyl-1-oxooctahydro-1H-indene-4-carboxyl-CoA + Acetyl-CoA (R13479, EC 2.3.1.16). Catalysed by acetyl-CoA acyltransferase: fadA_1, pcaF_2, pcaF_3, fadA_4, fadI_3.
(3aS,4S,5R,7aS)-5-Hydroxy-7a-methyl-1-oxooctahydro-1H-indene-4-carboxyl-CoA <=> (7aS)-7a-Methyl-1,5-dioxo-2,3,5,6,7,7a-hexahydro-1H-indene-4-carboxyl-CoA (R13480). Catalysed by hydroxylacyl dehydrogenase: lvr_1.
(3R)-2-(2-carboxyethyl)-3-methyl-6-oxocyclohex-1-ene-1-carboxyl-CoA <=> 9-Carboxy-6-methyl-3,7-dioxononanoyl-CoA. (3R)-2-(2-carboxyethyl)-3-methyl-6-oxocyclohex-1-ene-1-carboxyl-CoA + H2O <=> 9-Carboxy-6-methyl-3,7-dioxononanoyl-CoA (R13482, EC 4.1.-.-). Catalysed by COCHEA-CoA hydrolase alpha subunit: gctA (NCTC11293_01270); COCHEA-CoA hydrolase beta subunit: catJ (NCTC11293_01269).
9-Carboxy-6-methyl-3,7-dioxononanoyl-CoA <=> 7-Carboxy-4-methyl-5-oxoheptanoyl-CoA. 9-Carboxy-6-methyl-3,7-dioxononanoyl-CoA + CoA <=> 7-Carboxy-4-methyl-5-oxoheptanoyl-CoA + Acetyl-CoA (R13483, EC 2.3.1.16). Catalysed by acetyl-CoA acyltransferase: fadA_1, pcaF_2, pcaF_3, fadA_4, fadI_3.
Guanidine <=> Carboxyguanidine. ATP + Guanidine + HCO3- <=> ADP + Orthophosphate + Carboxyguanidine (R13626, EC 6.3.4.26). Catalysed by urea/guanidine carboxylase: NCTC11293_06401.

[Other genes on the map]
frc_1 (NCTC11293_00355): alpha-methylacyl-CoA racemase [K01796; EC 5.1.99.4]
NCTC11293_04712: Ferredoxin VI [K04755]
ssuD_1 (NCTC11293_00454): Alkanesulfonate monooxygenase [K17228; EC 1.14.14.35]
NCTC11293_01219: Acyl-CoA dehydrogenase fadE12 [K22821; EC 1.3.99.-]
NCTC11293_01220: Acyl-CoA dehydrogenase fadE12 [K22822; EC 1.3.99.-]
tdh_2 (NCTC11293_04007): L-threonine 3-dehydrogenase [K22969; EC 1.1.1.47]
caiD_2 (NCTC11293_01271): HIEC-CoA hydrolase [K28227; EC 4.1.-.-]
caiA_2 (NCTC11293_01255): acyl-CoA dehydrogenase [K28230; EC 1.3.99.-]
menB_3 (NCTC11293_01256): enoyl-CoA hydratase [K28232; EC 4.2.1.-]

[Modules complete in this genome]
Ectoine biosynthesis, aspartate => ectoine (M00033)
Pentose phosphate pathway (Pentose phosphate cycle) (M00004)
Pentose phosphate pathway, oxidative phase, glucose-6P => ribulose-5P (M00006)
Pentose phosphate pathway, non-oxidative phase, fructose-6P => ribose-5P (M00007)
Assimilatory sulfate reduction, sulfate => H2S (M00176)
Dissimilatory nitrate reduction, nitrate => ammonia (M00530)
Phosphate acetyltransferase-acetate kinase pathway, acetyl-CoA => acetate (M00579)
CAM (Crassulacean acid metabolism), dark (M00168)
Reductive pentose phosphate cycle (Calvin cycle) (M00165)
Methylcitrate cycle (M00982)

[Related pathways]
Glycolysis / Gluconeogenesis; Citrate cycle (TCA cycle); Pentose phosphate pathway; Fructose and mannose metabolism; Ascorbate and aldarate metabolism; Purine metabolism; Glycine, serine and threonine metabolism; Lysine biosynthesis; Lysine degradation; Tyrosine metabolism; Phenylalanine metabolism; Chlorocyclohexane and chlorobenzene degradation; Benzoate degradation; Fluorobenzoate degradation; Inositol phosphate metabolism; Pyruvate metabolism; Dioxin degradation; Xylene degradation; Toluene degradation; Chloroalkane and chloroalkene degradation; Naphthalene degradation; Aminobenzoate degradation; Glyoxylate and dicarboxylate metabolism; Styrene degradation; Methane metabolism; Carbon fixation by Calvin cycle; Other carbon fixation pathways; Vitamin B6 metabolism; Nicotinate and nicotinamide metabolism; Atrazine degradation; Limonene degradation; Pinene, camphor and geraniol degradation; Nitrogen metabolism; Sulfur metabolism; Caprolactam degradation; Steroid degradation
